PlantCoreMetabolism v1.3.0 (ljs1002/Cannell-et-al-Marchantia-carbon-conversion-efficiency): photorespiration
Organism: an organism or community that the file does not name
9 reactions.

- Glycerate + 0.9 ATP + 0.1 aATP -> 0.2 aADP + 3-Phosphoglycerate + 0.9 H+ + 0.8 ADP in the plastid. GLY3KIN-RXN:Glycerate kinase (EC 2.7.1.31), no gene assigned.
- D-RIBULOSE-15-P2 + OXYGEN-MOLECULE -> 2 H+ + 3-Phosphoglycerate + CPD-67 in the plastid. RXN-961:NIL, no gene assigned.
- H2O + CPD-67 -> Pi + Glycolate in the plastid. GPH-RXN:Phosphoglycolate phosphatase (EC 3.1.3.18), no gene assigned.
- Tetrahydrofolate + L-Serine <-> H2O + METHYLENE-THF + Glycine in the cytoplasm. GLYOHMETRANS-RXN:NIL (EC 2.1.2.1), no gene assigned.
- Tetrahydrofolate + L-Serine <-> Glycine + H2O + METHYLENE-THF in the mitochondrion. GLYOHMETRANS-RXN:NIL (EC 2.1.2.1), no gene assigned.
- NAD + Tetrahydrofolate + Glycine -> CARBON-DIOXIDE + NH3 + NADH + METHYLENE-THF in the mitochondrion. GCVMULTI-RXN:NIL, no gene assigned.
- L-Serine + Tetrahydrofolate <-> H2O + METHYLENE-THF + Glycine in the plastid. GLYOHMETRANS-RXN:NIL (EC 2.1.2.1), no gene assigned.
- Glycolate + OXYGEN-MOLECULE -> Glyoxalate + HYDROGEN-PEROXIDE in the peroxisome. RXN-969:NIL (EC 1.1.3.15), no gene assigned.
- Glyoxalate + L-Glutamate <-> 2-KETOGLUTARATE + Glycine in the peroxisome. GLYCINE-AMINOTRANSFERASE-RXN:Glycine aminotransferase (EC 2.6.1.4), no gene assigned.